Starch and sucrose metabolism in Veillonella seminalis
Subsystem of 1502943.3 (emmamglass/ProbioticsAndWomensHealth), a genome-scale metabolic model of Veillonella seminalis. It holds 4 reactions and 5 genes.
The model file names no subsystems; reactions are grouped by the subsystem or pathway that their identifiers have in BiGG, VMH, KEGG or MetaCyc, so a group may be only a fragment of its pathway.
Gene identifiers with a prefix, such as acm:AciX9_0202, appear to be sequence matches in KEGG and can belong to other species.

reaction | equation | compartment | EC | gene rule | PMID
Isomaltose 6-alpha-D-glucanohydrolase | Brachiose + H2O ⇌ beta-D-Glucose + ALPHA-D-GLUCOSE | cytosol | 3.2.1.10 | acm:AciX9_0202 | -
1,4-alpha-D-Glucan:orthophosphate alpha-D-glucosyltransferase | Amylose + Glucose-1-phosphate ⇌ Starch + Phosphate | cytosol | 2.4.1.1 | let:O77CONTIG1_04657 | -
R06212 | Sucrose + Protein N-pros-phosphohistidine ⇌ 6-Phosphosucrose + Protein histidine | cytosol | 2.7.1.69 | cac:CA_C0423 | -
UDP glucuronic epimerase | UDPglucuronate ⇌ UDPgalacturonate | cytosol | 5.1.3.6 | mhw:ACT01_07720 or deo:CAY53_10930 | -

Genes: acm:AciX9_0202, let:O77CONTIG1_04657, cac:CA_C0423, mhw:ACT01_07720, deo:CAY53_10930